(S)-lactate fermentation to propanoate, acetate and hydrogen in Gemmata massiliana
Subsystem of Gemmata_massiliana (AuReMe/HoloInteract), a genome-scale metabolic model of Gemmata massiliana. It holds 6 reactions and 9 genes.

1. acetate/propionate family kinase (ACETATEKIN-RXN)
   ATP + acetate <=> ADP + acetyl phosphate  (cytosol)
   Genes: SOIL9_RS30870

2. class II fumarate hydratase (FUMHYDR-RXN)
   (S)-malate <=> fumarate + H2O  (cytosol)
   Genes: SOIL9_RS32585

3. succinate dehydrogenase/fumarate reductase iron-sulfur subunit (R601-RXN)
   a menaquinol + fumarate <=> a menaquinone + succinate  (cytosol)
   Genes: (SOIL9_RS27805) or (SOIL9_RS11480) or (SOIL9_RS27555) or (SOIL9_RS27800)

4. L-lactate dehydrogenase (L-LACTATE-DEHYDROGENASE-RXN)
   (S)-lactate + NAD+ <=> pyruvate + NADH + H+  (cytosol)
   Genes: SOIL9_RS30260

5. pyruvate carboxylase (PYRUVATE-CARBOXYLASE-RXN)
   pyruvate + hydrogencarbonate + ATP => H+ + oxaloacetate + ADP + phosphate  (cytosol)
   Genes: SOIL9_RS20825

6. malate dehydrogenase (MALATE-DEH-RXN)
   (S)-malate + NAD+ <=> oxaloacetate + NADH + H+  (cytosol)
   Genes: SOIL9_RS28820

Genes: SOIL9_RS30870, SOIL9_RS32585, SOIL9_RS30260, SOIL9_RS28820, SOIL9_RS20825, SOIL9_RS27805, SOIL9_RS11480, SOIL9_RS27555, SOIL9_RS27800